One subsystem of Lactobacillus brevis BSO 464 (Tjmoutinho/Lactobacillus), a genome-scale metabolic model of Levilactobacillus brevis BSO 464: 4 reactions and 4 genes.
The model file names no subsystems; reactions are grouped by the subsystem or pathway that their identifiers have in BiGG, VMH, KEGG or MetaCyc, so a group may be only a fragment of its pathway.

1. (S)-3-Hydroxybutanoyl-CoA:NADP+ oxidoreductase, EC 1.1.1.157
   NADP + (S)-3-Hydroxybutyryl-CoA <=> NADPH + H+ + Acetoacetyl-CoA  (cytosol)
   Genes: 1334191_._3_._peg_._142 or 1334191_._3_._peg_._142

2. 4-Carboxymuconolactone carboxy-lyase, EC 4.1.1.44
   H+ + 4-Carboxymuconolactone => CO2 + 3-oxoadipate-enol-lactone  (cytosol)
   Genes: 1334191_._3_._peg_._1986 or 1334191_._3_._peg_._1987

3. 4-oxalocrotonate tautomerase, EC 5.3.2.-, 5.3.2.6
   2-Hydroxymuconate => 4-Oxalocrotonate  (cytosol)
   Genes: 1334191_._3_._peg_._635

4. 4-hydroxybenzoate,NADPH:oxygen oxidoreductase (1-hydroxylating, decarboxylating), EC 1.14.13.64
   H2O + NADP + CO2 + Quinol => NADPH + O2 + 2 H+ + 4-Hydroxybenzoate  (cytosol)

Genes: 1334191_._3_._peg_._142, 1334191_._3_._peg_._1986, 1334191_._3_._peg_._1987, 1334191_._3_._peg_._635

Subsystem: Benzoate degradation